SRR9206447.asm1 (Gibbons-Lab/2021_microbiome_course_data): Glycine, serine and threonine metabolism
Organism: an organism or community that the file does not name
6 reactions and 9 genes.
The model file names no subsystems; reactions are grouped by the subsystem or pathway that their identifiers have in BiGG, VMH, KEGG or MetaCyc, so a group may be only a fragment of its pathway.

reaction | equation | compartment | EC | gene rule | PMID
CHOLD3 | Choline + NADP+ → Betaine aldehyde + H+ + NADPH | cytosol | - | k141_3_22 | -
GCCa: Glycine-cleavage complex | Glycine + H+ + Lipoylprotein S2X → S Aminomethyldihydrolipoylprotein CH6NS2X + CO2 | cytosol | 1.4.4.2 | k141_17_201 or (k141_116_6 and k141_17_201) or (k141_16_4 and k141_17_201 and k141_68_71) | -
OBDHc: 2-Oxobutanoate dehydrogenase, cytosolic | 2-Oxobutanoate + CoA + NAD+ → CO2 + NADH + Propanoyl-CoA | cytosol | - | (k141_108_31 and k141_20_29) or (k141_20_29 and k141_68_71) | -
SERDA | L-Serine → 2-aminoprop-2-enoate + H2O + H+ | cytosol | - | k141_19_20 | -
APDH | 2-aminoprop-2-enoate + H2O + H+ → Ammonium + Pyruvate | cytosol | - | - | -
SERR: Serine racemase | L-Serine ⇌ D-Serine | cytosol | 5.1.1.10, 5.1.1.18 | k141_58_40 | -